KBase model GCF_000817955.1: genome-scale metabolic model of Geobacter pickeringii

The model has 1026 reactions, 1002 metabolites and 705 genes. Metabolites by compartment: cytosol 920, extracellular space 82.
The model file names no subsystems; reactions are grouped by the subsystem or pathway that their identifiers have in BiGG, VMH, KEGG or MetaCyc, so a group may be only a fragment of its pathway.

Subsystems (reactions, genes):
- Reactions with no subsystem: 217, 166
- Exchange and demand reactions: 85, 0
- Glycerophospholipid metabolism: 58, 12
- Transport: 44, 28
- Purine metabolism: 36, 25
- Porphyrin and chlorophyll metabolism: 31, 22
- Transport, Inner Membrane: 31, 30
- Fatty acid biosynthesis: 29, 17
- Pyrimidine metabolism: 25, 20
- Valine, leucine and isoleucine degradation: 21, 17
- Phenylalanine, tyrosine and tryptophan biosynthesis: 19, 20
- Arginine and proline metabolism: 18, 14
- Lipopolysaccharide biosynthesis: 18, 13
- Cysteine and methionine metabolism: 17, 20
- Glycolysis / Gluconeogenesis: 17, 25
- Glycine, serine and threonine metabolism: 15, 19
- Folate biosynthesis: 13, 6
- Alanine, aspartate and glutamate metabolism: 13, 21
- Pantothenate and CoA biosynthesis: 12, 10
- Terpenoid backbone biosynthesis: 12, 8
- Citrate cycle (TCA cycle): 11, 14
- Fatty acid elongation: 11, 5
- Ubiquinone and other terpenoid-quinone biosynthesis: 11, 3
- Histidine metabolism: 10, 10
- Pentose phosphate pathway: 10, 12
- Lipopolysaccharide Biosynthesis / Recycling: 10, 0
- Riboflavin metabolism: 9, 5
- Amino sugar and nucleotide sugar metabolism: 9, 9
- Nicotinate and nicotinamide metabolism: 9, 10
- Inorganic Ion Transport and Metabolism: 9, 23
- Oxidative Phosphorylation: 8, 24
- Vitamin B6 metabolism: 8, 6
- Glyoxylate and dicarboxylate metabolism: 8, 15
- Valine, leucine and isoleucine biosynthesis: 8, 7
- Lysine biosynthesis: 8, 6
- Peptidoglycan biosynthesis: 7, 4
- Fructose and mannose metabolism: 7, 10
- One carbon pool by folate: 7, 5
- Streptomycin biosynthesis: 6, 8
- Cofactor and Prosthetic Group Biosynthesis: 5, 11
- Thiamine metabolism: 5, 4
- Nitrogen metabolism: 5, 10
- Fatty Acid Degradation: 5, 7
- Starch and sucrose metabolism: 4, 2
- Propanoate metabolism: 4, 5
- Pyruvate metabolism: 4, 4
- Methane metabolism: 3, 9
- Phenylalanine metabolism: 3, 5
- Galactose metabolism: 3, 5
- beta-Alanine metabolism: 3, 3
- Lysine degradation: 3, 4
- D-Glutamine and D-glutamate metabolism: 3, 3
- Biotin metabolism: 3, 3
- Transport, extracellular: 3, 2
- Benzoate degradation: 2, 3
- Cysteine Metabolism: 2, 5
- Lipid A-core biosynthesis (E. coli K-12): 2, 3
- Taurine and hypotaurine metabolism: 2, 3
- Transport, Vacuolar: 2, 2
- Inositol phosphate metabolism: 2, 1
- Sulfur metabolism: 2, 1
- superpathway of chorismate metabolism: 2, 1
- Citric Acid Cycle: 2, 2
- Lipids: 2, 1
- Glutathione metabolism: 2, 2
- adenosylcobalamin biosynthesis II (aerobic): 2, 1
- D-Alanine metabolism: 2, 1
- Butanoate metabolism: 2, 6
- aerobic respiration I (cytochrome c): 2, 3
- Synthesis and degradation of ketone bodies: 2, 3
- long-chain fatty acid activation: 2, 4
- Biosynthesis of siderophore group nonribosomal peptides: 1, 1
- superpathway of (Kdo)2-lipid A biosynthesis: 1, 1
- (aminomethyl)phosphonate degradation: 1, 1
- Purine and Pyrimidine Biosynthesis: 1, 2
- poly(ribitol phosphate) wall teichoic acid biosynthesis I (B. subtilis): 1, 2
- Teichoic acid biosynthesis: 1, 1
- superpathway of phospholipid biosynthesis I (bacteria): 1, 2
- Peptidoglycan Metabolism: 1, 1
- Aminobenzoate degradation: 1, 2
- Pentose and glucuronate interconversions: 1, 1
- Lipoic acid metabolism: 1, 1
- superoxide radicals degradation: 1, 1
- Oxidoreduction of electron transfer metabolites: 1, 29
- rubber biosynthesis: 1, 1
- heterolactic fermentation: 1, 1
- ATP biosynthesis: 1, 5
- ophiobolin F biosynthesis: 1, 1
- enterobacterial common antigen biosynthesis: 1, 1
- Quinone Biosynthesis: 1, 1
- Selenocompound metabolism: 1, 2
- pyruvate fermentation to hexanol (engineered): 1, 1
- Carbon fixation in photosynthetic organisms: 1, 3
- Methionine and cysteine metabolism: 1, 1
- Central Metabolism: 1, 11
- Carbon fixation pathways in prokaryotes: 1, 2
- Glycerolipid metabolism: 1, 5
- superpathway of cytosolic glycolysis (plants), pyruvate dehydrogenase and TCA cycle: 1, 3
- Styrene degradation: 1, 2
- Nucleotide Metabolism: 1, 1
- superpathway of histidine, purine, and pyrimidine biosynthesis: 1, 2
- Tryptophan metabolism: 1, 2
- sedoheptulose bisphosphate bypass: 1, 2
- superpathway of purine nucleotides de novo biosynthesis II: 1, 1
- pentose phosphate pathway (oxidative branch) I: 1, 1
- Fatty acid activation: 1, 4
- Alternate Carbon Metabolism: 1, 1
- Fatty acid synthesis: 1, 0
- L-lysine biosynthesis I: 1, 0
- Toluene degradation: 1, 0

Biomass reaction GramNegativeBiomass auto biomass: 35.5403 H2O + 40.1102 ATP + 0.00309647 NAD + 0.00309647 NADP + 0.00309647 CoA + 0.00309647 FAD + 0.00309647 Pyridoxal phosphate + 0.00309647 S-Adenosyl-L-methionine + 0.219088 L-Glutamate + 0.00309647 Heme + 0.00309647 Mn2+ + 0.50987 Glycine + 0.00309647 Zn2+ + 0.427934 L-Alanine + 0.135407 GTP + 0.285438 L-Lysine + 0.200831 L-Aspartate + 0.00309647 GSH + 0.00309647 Sulfate + 0.246697 L-Arginine + 0.0841036 CTP + 0.219088 L-Glutamine + 0.179456 L-Serine + 0.00309647 TPP + 0.00309647 Cu2+ + 0.127801 L-Methionine + 0.0908319 UTP + 0.00309647 Ca2+ + 0.0472019 L-Tryptophan + 0.154519 L-Phenylalanine + 0.120677 L-Tyrosine + 0.0761465 L-Cysteine + 0.00309647 Tetrahydrofolate + 0.00309647 Cl- + 0.375389 L-Leucine + 0.0120781 dATP + 0.00309647 Putrescine + 0.0792636 L-Histidine + 0.184355 L-Proline + 0.200831 L-Asparagine + 0.00309647 Co2+ + 0.352233 L-Valine + 0.211073 L-Threonine + 0.00309647 Calomide + 0.00309647 10-Formyltetrahydrofolate + 0.00309647 K+ + 0.00309647 Riboflavin + 0.0199592 dGTP + 0.00309647 Mg + 0.00309647 Spermidine + 0.241799 L-Isoleucine + 0.00309647 5-Methyltetrahydrofolate + 0.0199592 dCTP + 0.0120781 TTP + 0.00309647 Siroheme + 0.0250106 Bactoprenyl diphosphate + 0.00309647 Fe2+ + 0.00309647 fe3 + 0.00309647 ACP + 0.00309647 2-Demethylmenaquinone 8 + 0.0250106 core oligosaccharide lipid A + 0.00309647 Menaquinone 8 + 0.010648 phosphatidylethanolamine dioctadecanoyl + 0.010648 Phosphatidylglycerol dioctadecanoyl + 0.00309647 Ubiquinone-8 + 0.0250106 Peptidoglycan polymer (n subunits) + 0.010648 Diisoheptadecanoylphosphatidylethanolamine + 0.010648 Dianteisoheptadecanoylphosphatidylethanolamine + 0.010648 Diisoheptadecanoylphosphatidylglycerol + 0.010648 Dianteisoheptadecanoylphosphatidylglycerol + 0.010648 Stearoylcardiolipin (B. subtilis) + 0.010648 Isoheptadecanoylcardiolipin (B. subtilis) + 0.010648 Anteisoheptadecanoylcardiolipin (B. subtilis) + Protein biosynthesis + DNA replication + RNA transcription => 40 ADP + 39.9969 Phosphate + 0.484593 PPi + 40 H+ + 0.00309647 Dimethylbenzimidazole + 0.00309647 Cobinamide + Biomass + 0.00309647 apo-ACP + 0.0250106 Peptidoglycan polymer (n-1 subunits)